One subsystem of AGORA2 Streptococcus mutans U2A, a genome-scale metabolic model of Streptococcus mutans U2A, version 2.01: 13 reactions and 15 genes.

reaction | equation | compartment | EC | gene rule | PMID
ATP:Sedoheptulose 1-Phosphotransferase | Sedoheptulose + ATP <=> Sedoheptulose 1-phosphate + ADP + H+ | cytosol | 2.7.1.3 | SMU86_RS09760 | -
Phosphopentomutase | alpha-D-Ribose 1-phosphate <=> alpha-D-Ribose 5-phosphate | cytosol | 5.4.2.-, 5.4.2.2, 5.4.2.7 | SMU86_RS00390 or WP_002300039.1 | -
Phosphoribosylpyrophosphate Synthetase | ATP + alpha-D-Ribose 5-phosphate <=> AMP + H+ + 5-Phospho-alpha-D-ribose 1-diphosphate | cytosol | 2.7.6.1 | SMU86_RS02365 or SMU86_RS04450 | -
Ribose-5-Phosphate Isomerase | alpha-D-Ribose 5-phosphate <=> D-ribulose 5-phosphate(2-) | cytosol | 5.3.1.6 | 857116.3.1964_39.peg | -
Ribulose 5-Phosphate 3-Epimerase | D-ribulose 5-phosphate(2-) <=> D-xylulose 5-phosphate(2-) | cytosol | 5.1.3.1 | (WP_002270334.1 or SMU86_RS08290) or (WP_002264623.1 or SMU86_RS05115) | -
Transketolase | alpha-D-Ribose 5-phosphate + D-xylulose 5-phosphate(2-) <=> Glyceraldehyde 3-phosphate + Sedoheptulose 7-phosphate | cytosol | 2.2.1.1 | 857116.3.1284_42.peg | -
2-Deoxy-D-ribose-5-phosphate acetaldehyde-lyase | 2-deoxy-D-ribose 5-phosphate(2-) <=> Acetaldehyde + Glyceraldehyde 3-phosphate | cytosol | 4.1.2.4 | SMU86_RS09745 | -
Transketolase | D-Erythrose 4-phosphate + D-xylulose 5-phosphate(2-) <=> D-Fructose 6-phosphate + Glyceraldehyde 3-phosphate | cytosol | 2.2.1.1 | 857116.3.1284_42.peg | -
ATPSedoheptulose 7-phosphate 1-phosphotransferase | ATP + Sedoheptulose 7-phosphate => ADP + H+ + Sedoheptulose 1,7-bisphosphate | cytosol | 2.7.1.11 | SMU86_RS07690 | -
Sedoheptulose 1,7-bisphosphate D-glyceraldehyde-3-phosphate-lyase | Sedoheptulose 1,7-bisphosphate <=> Dihydroxyacetone phosphate + D-Erythrose 4-phosphate | cytosol | 4.1.2.13 | SMU86_RS05755 or SMU86_RS07240 | -
Xylitol Dehydrogenase (D-Xyulose-Forming) | NAD+ + xylitol <=> H+ + NADH + D-xylulose | cytosol | 1.1.1.9 | - | -
Xylulokinase | ATP + D-xylulose => ADP + H+ + D-xylulose 5-phosphate(2-) | cytosol | 2.7.1.17 | - | -
2-Deoxy-D-Ribose 1-Phosphate 1, 5-Phosphomutase Ec:5.4.2.7 | 2-Deoxy-D-ribose 1-phosphate <=> 2-deoxy-D-ribose 5-phosphate(2-) | cytosol | 5.4.2.7 | WP_002300039.1 or SMU86_RS00390 | -

Genes: SMU86_RS09745, SMU86_RS05755, SMU86_RS07240, SMU86_RS09760, SMU86_RS07690, SMU86_RS00390, WP_002300039.1, SMU86_RS02365, SMU86_RS04450, WP_002270334.1, SMU86_RS08290, WP_002264623.1, SMU86_RS05115, 857116.3.1964_39.peg, 857116.3.1284_42.peg

Subsystem: Pentose phosphate pathway